One subsystem of AGORA2 Enterococcus faecalis TX0102, a genome-scale metabolic model of Enterococcus faecalis TX0102, version 2.01: 12 reactions and 20 genes.

reaction | equation | compartment | EC | gene rule | PMID
Amide hydrolase | Amide + H2O ⇌ R total + Ammonium | cytosol | - | (HMPREF9504_RS16310 or HMPREF9504_RS14750) or (HMPREF9504_RS09330 or WP_002355051.1 or WP_002392513.1) | -
cyclic 2,3-diphosphoglycerate synthase | 2,3-bisphosphonato-D-glycerate(5-) + ATP + H+ ⇌ ADP + Cyclic 2,3-bisphospho-D-glycerate + phosphate | cytosol | - | HMPREF9504_RS10970 or WP_002392568.1 | -
D-Glyceraldehyde 3-phosphate phosphatase | L-arginine + Glyceraldehyde 3-phosphate ⇌ H+ + L-N2-(2-Carboxyethyl)arginine + phosphate | cytosol | - | WP_002356562.1 or HMPREF9504_RS10810 or WP_002357969.1 or HMPREF9504_RS16435 | -
Carboxylic Acid Dissociation | CO2 + H2O ⇌ H+ + Bicarbonate | cytosol | 4.2.1.1 | WP_002381850.1 | -
alcohol:NAD+ oxidoreductase | 2-Hydroxymethylnaphthalene + NAD+ ⇌ 2-Naphthaldehyde + H+ + NADH | cytosol | - | WP_002354901.1 or HMPREF9504_RS12680 or WP_002357501.1 or HMPREF9504_RS06515 | -
alcohol:NAD+ oxidoreductase | 1-Hydroxymethylnaphthalene + NAD+ ⇌ 1-Naphthaldehyde + H+ + NADH | cytosol | - | WP_002354901.1 or HMPREF9504_RS12680 or WP_002357501.1 or HMPREF9504_RS06515 | -
primary_alcohol:NAD+ oxidoreductase | Primary alcohol + NAD+ ⇌ Aldehyde + H+ + NADH | cytosol | - | WP_002354901.1 or HMPREF9504_RS06515 or HMPREF9504_RS12680 or WP_002357501.1 | -
[Acetyl-CoA carboxylase] phosphate phosphohydrolase | [Acetyl-CoA carboxylase] phosphate + H2O ⇌ [Acetyl-CoA carboxylase] + H+ + phosphate | cytosol | - | WP_002386277.1 | -
Peroxidase (Multiple Substrates) | Hydrogen peroxide + methanol → formaldehyde + 2 H2O | cytosol | 1.11.1.21, 1.11.1.6, 1.11.1.7 | HMPREF9504_RS06320 or WP_002357549.1 | -
Secondary_alcohol:NAD+ oxidoreductase | Secondary alcohol + NAD+ ⇌ H+ + Ketone + NADH | cytosol | - | WP_002354901.1 or HMPREF9504_RS12680 or WP_002357501.1 or HMPREF9504_RS06515 | -
CTP:D-Tagatose 6-Phosphate 1-Phosphotransferase | D-tagatofuranose 6-phosphate(2-) + CTP ⇌ D-tagatofuranose 1,6-bisphosphate(4-) + CDP + H+ | cytosol | - | HMPREF9504_RS14030 | -
ITP:D-Tagatose 6-Phosphate 1-Phosphotransferase | D-tagatofuranose 6-phosphate(2-) + ITP(3-) ⇌ D-tagatofuranose 1,6-bisphosphate(4-) + H+ + IDP(3-) | cytosol | - | HMPREF9504_RS14030 | -

Genes: HMPREF9504_RS16310, HMPREF9504_RS14750, HMPREF9504_RS09330, WP_002355051.1, WP_002392513.1, HMPREF9504_RS10970, WP_002392568.1, WP_002356562.1, HMPREF9504_RS10810, WP_002357969.1, HMPREF9504_RS16435, WP_002381850.1, WP_002354901.1, HMPREF9504_RS12680, WP_002357501.1, HMPREF9504_RS06515, WP_002386277.1, HMPREF9504_RS06320, WP_002357549.1, HMPREF9504_RS14030

Subsystem: Miscellaneous